blankName (saracardoso/Metabolic_Models): Transport reactions (part 8 of 21)
Organism: Homo sapiens
4034 reactions and 586 genes.

- butyryl-CoA [mitochondria] + L-carnitine [cytosol] ⇌ butyryl-CoA [cytosol] + L-carnitine [mitochondria]. MAR00158, encoded by ELOVL5 or AGPAT4 or PNPLA3 or TAFAZZIN or LPCAT3 or LPGAT1 or MBOAT7 or ESCO1 or MBOAT2 or EGFR or OXSM or AGPAT3 or SLC33A1 or ELOVL6 or ESCO2 or LPCAT4 or HYAL3 or ELOVL2. PMID 14598172, 6361812, 8132483.
- butyryl-CoA [cytosol] → butyryl-CoA [mitochondria]. MAR00157, no gene assigned. Closed in the default model.
- L-carnitine [mitochondria] + palmitolate [cytosol] → L-carnitine [cytosol] + palmitolate [mitochondria]. Transport of Hexadecenoate (N-C16:1) via Carnitine Antiport, Mitochondrial (EC 2.7.1.91), no gene assigned. PMID 22041191. Closed in the default model.
- L-carnitine [cytosol] → L-carnitine [mitochondria]. MAR02590, encoded by SLC25A20 or SLC22A5. PMID 10460205, 1296165, 16288981, 17466261, 2199597, 6219439, 6361812, 8353366.
- L-carnitine [cytosol] ⇌ L-carnitine [peroxisome]. MAR03026, encoded by SLC22A5. PMID 10460205, 1296165, 16288981, 17466261, 2199597, 6219439, 6361812, 8353366.
- butyryl-CoA + L-carnitine ⇌ CoA + O-butanoylcarnitine in the peroxisome. Esterification of Butyrylcoa to Butyrylcarnitine for Transport, encoded by CROT. PMID 11356164, 15492013.
- O-butanoylcarnitine [peroxisome] ⇌ O-butanoylcarnitine [cytosol]. Transport of Bytyrylcarnitine from Peroxisomes, encoded by SLC25A20. PMID 11257506.
- O-butanoylcarnitine [cytosol] ⇌ O-butanoylcarnitine [mitochondria]. Transport of Bytyrylcarnitine into Mitochondrial Matrix, encoded by SLC25A20. PMID 11257506.
- O-butanoylcarnitine [extracellular] ⇌ O-butanoylcarnitine [cytosol]. Transport of Butyryl Carnitine, no gene assigned.
- hexanoyl-CoA + L-carnitine ⇌ CoA + Hexanoyl Carnitine in the peroxisome. Esterification of Of Hexanoylcoa for Transport into Cytosol, encoded by CROT. PMID 15492013.
- Hexanoyl Carnitine [peroxisome] ⇌ Hexanoyl Carnitine [cytosol]. Transport of Hexanoylcarnitine into Cytosol, encoded by SLC25A20. PMID 11257506.
- Hexanoyl Carnitine [extracellular] ⇌ Hexanoyl Carnitine [cytosol]. Transport of Hexanoyl Carnitine, no gene assigned.
- L-carnitine [cytosol] ⇌ L-carnitine [endoplasmic reticulum]. MAR02777, encoded by SLC22A5. PMID 10460205, 1296165, 16288981, 17466261, 2199597, 6219439, 6361812, 8353366.
- arachidonate [cytosol] + L-carnitine [endoplasmic reticulum] → arachidonate [endoplasmic reticulum] + L-carnitine [cytosol]. Utilized Transport, no gene assigned. PMID 17466261. Closed in the default model.
- H+ [extracellular] + L-carnitine [cytosol] → H+ [cytosol] + L-carnitine [extracellular]. L-Carnitine Outward Transport (H+ Antiport), encoded by SLC22A4. PMID 12883891. Closed in the default model.
- L-carnitine [extracellular] + palmitolate [cytosol] ⇌ L-carnitine [cytosol] + palmitolate [extracellular]. Transport of Hexadecenoate (N-C16:1) via Carnitine Antiport (EC 2.7.8.27), no gene assigned. PMID 22041191.
- L-carnitine [cytosol] + L-palmitoylcarnitine [peroxisome] → L-carnitine [peroxisome] + L-palmitoylcarnitine [cytosol]. Facilitated Diffusion, no gene assigned. PMID 14598172, 1735445, 18406340, 1988962, 2351134, 2355017, 6361812, 7892212, 8132483. Closed in the default model.
- L-palmitoylcarnitine [cytosol] + Na+ [cytosol] → Na+ [extracellular] + L-palmitoylcarnitine [extracellular]. Transport of L-Palmitoylcarnitine, encoded by SLC22A5.
- L-palmitoylcarnitine [extracellular] ⇌ L-palmitoylcarnitine [cytosol]. Transport of L-Palmitoylcarnitine, no gene assigned.
- L-carnitine [cytosol] + linoleic-carnitine [peroxisome] → L-carnitine [peroxisome] + linoleic-carnitine [cytosol]. Facilitated Diffusion, no gene assigned. PMID 14598172, 1735445, 18406340, 1988962, 2351134, 2355017, 6361812, 7892212, 8132483. Closed in the default model.
- linoleic-carnitine [cytosol] + Na+ [cytosol] → Na+ [extracellular] + linoleic-carnitine [extracellular]. Transport of Linoleyl Carnitine, Sodium Symport (EC 3.1.1.4), no gene assigned. Closed in the default model.
- linoleic-carnitine [cytosol] ⇌ linoleic-carnitine [extracellular]. Transport of Linoleyl Carnitine, Diffusion, no gene assigned.
- linoleic-carnitine [extracellular] → linoleic-carnitine [cytosol]. Transport of Linoleyl Carnitine, no gene assigned. Closed in the default model.
- L-carnitine [cytosol] + arachidonyl-carnitine [peroxisome] → arachidonyl-carnitine [cytosol] + L-carnitine [peroxisome]. Facilitated Diffusion, no gene assigned. PMID 14598172, 1735445, 18406340, 1988962, 2351134, 2355017, 6361812, 7892212, 8132483.
- L-carnitine [endoplasmic reticulum] + palmitate [cytosol] ⇌ L-carnitine [cytosol] + palmitate [endoplasmic reticulum]. Utilized Transport, no gene assigned. PMID 17466261.
- L-carnitine [endoplasmic reticulum] + stearidonic acid [cytosol] ⇌ L-carnitine [cytosol] + stearidonic acid [endoplasmic reticulum]. Utilized Transport, no gene assigned. PMID 17466261.
- gamma-linolenate [endoplasmic reticulum] + L-carnitine [cytosol] → gamma-linolenate [cytosol] + L-carnitine [endoplasmic reticulum]. Utilized Transport, no gene assigned. PMID 17466261. Closed in the default model.
- ATP [cytosol] + gamma-linolenate [cytosol] + H2O [cytosol] → ADP [cytosol] + gamma-linolenate [extracellular] + H+ [cytosol] + Pi [cytosol]. MAR00403, encoded by ABCA1. PMID 16858612.
- 0.0001 (10Z)-heptadecenoic acid + 0.0023 (11Z,14Z)-eicosadienoic acid + 0.0003 (11Z,14Z,17Z)-eicosatrienoic acid + 0.0002 (13Z)-eicosenoic acid + 0.003 (13Z)-octadecenoic acid + 0.0001 (13Z,16Z)-docosadienoic acid + 0.0001 (4Z,7Z,10Z,13Z,16Z)-DPA + 0.0001 (6Z,9Z)-octadecadienoic acid + 0.0001 (6Z,9Z,12Z,15Z,18Z)-TPA + 0.0001 (6Z,9Z,12Z,15Z,18Z,21Z)-THA + 0.0001 (7Z)-octadecenoic acid + 0.0004 (7Z)-tetradecenoic acid + 0.0023 (9E)-tetradecenoic acid + 0.0001 (9Z,12Z,15Z,18Z)-TTA + 0.0001 (9Z,12Z,15Z,18Z,21Z)-TPA + 0.0001 10,13,16,19-docosatetraenoic acid + 0.0001 10,13,16-docosatriynoic acid + 0.0001 12,15,18,21-tetracosatetraenoic acid + 0.0001 13,16,19-docosatrienoic acid + 0.0045 7-palmitoleic acid + 0.0002 8,11-eicosadienoic acid + 0.001 9-eicosenoic acid + 0.0037 9-heptadecylenic acid + 0.0008 adrenic acid + 0.0051 arachidonate + 0.0002 behenic acid + 0.0001 cerotic acid + 0.0001 cis-cetoleic acid + 0.0002 cis-erucic acid + 0.0046 cis-gondoic acid + 0.0204 cis-vaccenic acid + 0.0012 DHA + 0.0021 dihomo-gamma-linolenate + 0.0009 DPA + 0.0009 eicosanoate + 0.0001 elaidate + 0.0009 EPA + 0.0005 gamma-linolenate + 0.0001 henicosanoic acid + 0.0061 lauric acid + 0.0001 lignocerate + 0.1573 linoleate + 0.0073 linolenate + 0.0001 margaric acid + 0.0001 mead acid + 0.035 myristic acid + 0.0001 nervonic acid + 0.0001 nonadecylic acid + 0.383 oleate + 0.0004 omega-3-arachidonic acid + 0.2478 palmitate + 0.0395 palmitolate + 0.0039 pentadecylic acid + 0.0001 physeteric acid + 0.0613 stearate + 0.0001 stearidonic acid + 0.0001 tricosanoic acid + 0.0001 tridecylic acid + 0.0001 ximenic acid → NEFA blood pool out in the extracellular. MAR00016, no gene assigned. Closed in the default model.
- gamma-linolenate [extracellular] → gamma-linolenate [cytosol]. MAR00400, encoded by SLC27A6 or FABP3 or SLC27A1 or CD36 or SLC27A3 or FABP2 or FABP1 or FABP7 or FABP5 or SLC27A4 or FABP6 or FABP4 or FABP12 or FABP9. PMID 12883891, 12856180, 11023036, 1554704, 18021224, 4553030, 793184, 8725559, 8781017, 12739169. Closed in the default model.
- L-carnitine [endoplasmic reticulum] + oleate [cytosol] → L-carnitine [cytosol] + oleate [endoplasmic reticulum]. Utilized Transport, no gene assigned. PMID 17466261. Closed in the default model.
- L-carnitine [cytosol] + linolenate [endoplasmic reticulum] → L-carnitine [endoplasmic reticulum] + linolenate [cytosol]. Utilized Transport, no gene assigned. PMID 17466261. Closed in the default model.
- L-carnitine [endoplasmic reticulum] + linoleate [cytosol] → L-carnitine [cytosol] + linoleate [endoplasmic reticulum]. Utilized Transport, no gene assigned. PMID 17466261. Closed in the default model.
- L-carnitine [endoplasmic reticulum] + palmitolate [cytosol] ⇌ L-carnitine [cytosol] + palmitolate [endoplasmic reticulum]. Utilized Transport, no gene assigned. PMID 17466261.
- dihomo-gamma-linolenate [endoplasmic reticulum] + L-carnitine [cytosol] → dihomo-gamma-linolenate [cytosol] + L-carnitine [endoplasmic reticulum]. Utilized Transport, no gene assigned. PMID 17466261. Closed in the default model.
- ATP [cytosol] + dihomo-gamma-linolenate [cytosol] + H2O [cytosol] → ADP [cytosol] + dihomo-gamma-linolenate [extracellular] + H+ [cytosol] + Pi [cytosol]. MAR00407, encoded by ABCA1. PMID 16858612. Closed in the default model.
- dihomo-gamma-linolenate [extracellular] → dihomo-gamma-linolenate [cytosol]. MAR00404, encoded by SLC27A6 or FABP3 or SLC27A1 or CD36 or SLC27A3 or FABP2 or FABP1 or FABP7 or FABP5 or SLC27A4 or FABP6 or FABP4 or FABP12 or FABP9. PMID 12856180, 12883891, 11023036, 1554704, 18021224, 4553030, 793184, 8725559, 8781017, 12739169.
- ATP [cytosol] + H2O [cytosol] + linolenate [cytosol] → ADP [cytosol] + H+ [cytosol] + linolenate [extracellular] + Pi [cytosol]. MAR00351, encoded by ABCA1. PMID 16858612. Closed in the default model.
- linolenate [extracellular] → linolenate [cytosol]. MAR00348, encoded by SLC27A6 or FABP3 or SLC27A1 or CD36 or SLC27A3 or FABP2 or FABP1 or FABP7 or FABP5 or SLC27A4 or FABP6 or FABP4 or FABP12 or FABP9. PMID 12883891, 12856180, 11023036, 1554704, 18021224, 4553030, 793184, 8725559, 8781017, 12739169.
- 2 oleate [cytosol] ⇌ 2 oleate [endoplasmic reticulum]. Transport of Octadecenoyl Coeznyme A into the Enterocytes, encoded by FABP1. PMID 9555061, 18511927, 9054409, 9082452, 19019918.
- palmitate [endoplasmic reticulum] → palmitate [cytosol]. Palmitate Er Export, no gene assigned. Closed in the default model.
- ATP [cytosol] + H2O [cytosol] + palmitate [cytosol] → ADP [cytosol] + H+ [cytosol] + palmitate [extracellular] + Pi [cytosol]. MAR00224, encoded by ABCA1. PMID 16858612. Closed in the default model.
- palmitate [extracellular] → palmitate [cytosol]. MAR00216, encoded by SLC27A6 or FABP3 or SLC27A1 or CD36 or SLC27A3 or FABP2 or FABP1 or FABP7 or FABP5 or SLC27A4 or FABP6 or FABP4 or FABP12 or FABP9. PMID 12883891, 12856180, 11023036, 1554704, 18021224, 4553030, 793184, 8725559, 8781017, 12739169. Closed in the default model.
- ATP [cytosol] + H2O [cytosol] + palmitate [cytosol] → ADP [cytosol] + H+ [cytosol] + palmitate [peroxisome] + Pi [cytosol]. ATP-Binding Cassette (ABC) Tcdb:3.A.1.203.3, encoded by ABCD1. PMID 18619829.
- palmitate [peroxisome] → palmitate [cytosol]. MAR09678, no gene assigned.
- Na+ [extracellular] + palmitate [extracellular] → Na+ [cytosol] + palmitate [cytosol]. MAR08939 (EC 6.2.1.-), encoded by SLC27A6 or SLC27A1 or SLC27A3 or SLC27A4. Closed in the default model.
- ATP [cytosol] + CoA [cytosol] + palmitate [extracellular] → AMP [cytosol] + palmitoyl-CoA [cytosol] + PPi [cytosol]. Transport of Hexadecanoate, encoded by SLC27A4. PMID 10518211, 20086080, 12856180, 26635907. Closed in the default model.
- ATP [cytosol] + H2O [cytosol] + palmitoyl-CoA [cytosol] → ADP [cytosol] + H+ [cytosol] + palmitoyl-CoA [peroxisome] + Pi [cytosol]. MAR03011, encoded by IDH3G or PDZD4 or ABCD1 or SLC6A8 or PNCK or DUSP9 or SSR4 or SRPK3 or BCAP31 or PLXNB3 or L1CAM. PMID 18619829. Closed in the default model.
- palmitoyl-CoA [cytosol] → palmitoyl-CoA [peroxisome]. Fatty Acid Intracellular Transport, no gene assigned. Closed in the default model.
- 2 palmitoyl-CoA [cytosol] ⇌ 2 palmitoyl-CoA [endoplasmic reticulum]. Transport of Palmitoyl Coenzyme A, encoded by FABP1. PMID 9555061, 18511927, 9054409, 9082452, 19019918.
- palmitolate [extracellular] → palmitolate [cytosol]. MAR00225, encoded by SLC27A6 or FABP3 or SLC27A1 or CD36 or SLC27A3 or FABP2 or FABP1 or FABP7 or FABP5 or SLC27A4 or FABP6 or FABP4 or FABP12 or FABP9. PMID 12856180, 12883891, 11023036, 1554704, 18021224, 4553030, 793184, 8725559, 8781017, 12739169. Closed in the default model.
- ATP [cytosol] + H2O [cytosol] + palmitolate [cytosol] → ADP [cytosol] + H+ [cytosol] + palmitolate [extracellular] + Pi [cytosol]. MAR00231, encoded by ABCA1. PMID 16858612. Closed in the default model.
- prostaglandin B2 [cytosol] → prostaglandin B2 [extracellular]. MAR06262, encoded by SLC22A10. PMID 12883891, 12856180, 11023036, 1554704, 18021224, 4553030, 793184, 8725559, 8781017, 12739169. Closed in the default model.
- glutathionyl-leukotriene C4 [cytosol] + HCO3- [cytosol] + prostaglandin B2 [extracellular] → glutathionyl-leukotriene C4 [extracellular] + HCO3- [extracellular] + prostaglandin B2 [cytosol]. MAR06172, encoded by SLCO1B1. PMID 14579113, 11076396. Closed in the default model.
- HCO3- [cytosol] + prostaglandin B2 [extracellular] + S-glutathionyl-2-4-dinitrobenzene [cytosol] → HCO3- [extracellular] + prostaglandin B2 [cytosol] + S-glutathionyl-2-4-dinitrobenzene [extracellular]. MAR06173, encoded by SLCO1B1. PMID 14579113, 11076396. Closed in the default model.
- HCO3- [cytosol] + prostaglandin B2 [extracellular] + S-glutathionyl-ethacrynic acid [cytosol] → HCO3- [extracellular] + prostaglandin B2 [cytosol] + S-glutathionyl-ethacrynic acid [extracellular]. MAR06174, encoded by SLCO1B1. PMID 14579113, 11076396. Closed in the default model.
- leukotriene F4 [cytosol] → leukotriene F4 [extracellular]. MAR06256, encoded by SLC22A10. PMID 12883891, 12856180, 11023036, 1554704, 18021224, 4553030, 793184, 8725559, 8781017, 12739169. Closed in the default model.
- glutathionyl-leukotriene C4 [cytosol] + HCO3- [cytosol] + leukotriene F4 [extracellular] → glutathionyl-leukotriene C4 [extracellular] + HCO3- [extracellular] + leukotriene F4 [cytosol]. MAR06157, encoded by SLCO1B1. PMID 14579113, 11076396. Closed in the default model.
- HCO3- [cytosol] + leukotriene F4 [extracellular] + S-glutathionyl-2-4-dinitrobenzene [cytosol] → HCO3- [extracellular] + leukotriene F4 [cytosol] + S-glutathionyl-2-4-dinitrobenzene [extracellular]. MAR06158, encoded by SLCO1B1. PMID 14579113, 11076396. Closed in the default model.
- HCO3- [cytosol] + leukotriene F4 [extracellular] + S-glutathionyl-ethacrynic acid [cytosol] → HCO3- [extracellular] + leukotriene F4 [cytosol] + S-glutathionyl-ethacrynic acid [extracellular]. MAR06159, encoded by SLCO1B1. PMID 14579113, 11076396. Closed in the default model.
- leukotriene B4 [cytosol] → leukotriene B4 [extracellular]. MAR06255, encoded by SLC22A10. PMID 12883891, 12856180, 11023036, 1554704, 18021224, 4553030, 793184, 8725559, 8781017, 12739169. Closed in the default model.
- glutathionyl-leukotriene C4 [cytosol] + HCO3- [cytosol] + leukotriene B4 [extracellular] → glutathionyl-leukotriene C4 [extracellular] + HCO3- [extracellular] + leukotriene B4 [cytosol]. MAR06151, encoded by SLCO1B1. PMID 14579113, 11076396. Closed in the default model.
- leukotriene B4 [cytosol] ⇌ leukotriene B4 [peroxisome]. MAR01104, no gene assigned.
- leukotriene B4 [cytosol] ⇌ leukotriene B4 [endoplasmic reticulum]. MAR08915, no gene assigned.
- HCO3- [cytosol] + leukotriene B4 [extracellular] + S-glutathionyl-2-4-dinitrobenzene [cytosol] → HCO3- [extracellular] + leukotriene B4 [cytosol] + S-glutathionyl-2-4-dinitrobenzene [extracellular]. MAR06152, encoded by SLCO1B1. PMID 14579113, 11076396. Closed in the default model.
- HCO3- [cytosol] + leukotriene B4 [extracellular] + S-glutathionyl-ethacrynic acid [cytosol] → HCO3- [extracellular] + leukotriene B4 [cytosol] + S-glutathionyl-ethacrynic acid [extracellular]. MAR06153, encoded by SLCO1B1. PMID 14579113, 11076396. Closed in the default model.
- prostaglandin F1alpha [cytosol] → prostaglandin F1alpha [extracellular]. MAR06270, encoded by SLC22A10. PMID 12883891, 12856180, 11023036, 1554704, 18021224, 4553030, 793184, 8725559, 8781017, 12739169. Closed in the default model.
- glutathionyl-leukotriene C4 [cytosol] + HCO3- [cytosol] + prostaglandin F1alpha [extracellular] → glutathionyl-leukotriene C4 [extracellular] + HCO3- [extracellular] + prostaglandin F1alpha [cytosol]. MAR06196, encoded by SLCO1B1. PMID 14579113, 11076396. Closed in the default model.
- HCO3- [cytosol] + prostaglandin F1alpha [extracellular] + S-glutathionyl-ethacrynic acid [cytosol] → HCO3- [extracellular] + prostaglandin F1alpha [cytosol] + S-glutathionyl-ethacrynic acid [extracellular]. MAR06198, encoded by SLCO1B1. PMID 14579113, 11076396. Closed in the default model.
- GSH [cytosol] + HCO3- [cytosol] + prostaglandin F1alpha [extracellular] → GSH [extracellular] + HCO3- [extracellular] + prostaglandin F1alpha [cytosol]. MAR06235, encoded by SLCO2A1. PMID 11076394, 11076396, 14579113. Closed in the default model.
- LTD4 [cytosol] → LTD4 [extracellular]. MAR06251, no gene assigned. PMID 12883891, 12856180, 11023036, 1554704, 18021224, 4553030, 793184, 8725559, 8781017, 12739169. Closed in the default model.
- glutathionyl-leukotriene C4 [cytosol] + HCO3- [cytosol] + LTD4 [extracellular] → glutathionyl-leukotriene C4 [extracellular] + HCO3- [extracellular] + LTD4 [cytosol]. MAR06139, encoded by SLCO1B1. PMID 14579113, 11076396. Closed in the default model.
- LTD4 [cytosol] → LTD4 [endoplasmic reticulum]. MAR08553, no gene assigned. Closed in the default model.
- HCO3- [cytosol] + LTD4 [extracellular] + S-glutathionyl-ethacrynic acid [cytosol] → HCO3- [extracellular] + LTD4 [cytosol] + S-glutathionyl-ethacrynic acid [extracellular]. MAR06141, encoded by SLCO1B1. PMID 14579113, 11076396. Closed in the default model.
- GSH [cytosol] + HCO3- [cytosol] + LTD4 [extracellular] → GSH [extracellular] + HCO3- [extracellular] + LTD4 [cytosol]. MAR06219, encoded by SLCO2A1. PMID 11076394, 11076396, 14579113. Closed in the default model.
- ATP [cytosol] + glutathionyl-leukotriene C4 [cytosol] + H2O [cytosol] → ADP [cytosol] + glutathionyl-leukotriene C4 [extracellular] + H+ [cytosol] + Pi [cytosol]. MAR05443, encoded by ABCC5. Closed in the default model.
- arachidonate [extracellular] + glutathionyl-leukotriene C4 [cytosol] + HCO3- [cytosol] → arachidonate [cytosol] + glutathionyl-leukotriene C4 [extracellular] + HCO3- [extracellular]. MAR06123, encoded by SLCO1B1. PMID 14579113, 11076396. Closed in the default model.
- arachidonate [cytosol] + ATP [cytosol] + H2O [cytosol] → ADP [cytosol] + arachidonate [extracellular] + H+ [cytosol] + Pi [cytosol]. MAR00411, encoded by ABCA1. PMID 16858612. Closed in the default model.
- arachidonate [extracellular] → arachidonate [cytosol]. MAR00408, encoded by SLC27A6 or FABP3 or SLC27A1 or CD36 or SLC27A3 or FABP2 or FABP1 or FABP7 or FABP5 or SLC27A4 or FABP6 or FABP4 or FABP12 or FABP9. PMID 12883891, 12856180, 11023036, 1554704, 18021224, 4553030, 793184, 8725559, 8781017, 12739169. Closed in the default model.
- arachidonate [cytosol] ⇌ arachidonate [nucleus]. MAR00984, no gene assigned.
- arachidonate [cytosol] → arachidonate [endoplasmic reticulum]. Intracellular Transport, no gene assigned. Closed in the default model.
- arachidonate [cytosol] + ATP [cytosol] + H2O [cytosol] → ADP [cytosol] + arachidonate [peroxisome] + H+ [cytosol] + Pi [cytosol]. ATP-Binding Cassette (ABC) Tcdb:3.A.1.203.3, encoded by ABCD1. PMID 18619829.
- arachidonate [extracellular] + HCO3- [cytosol] + S-glutathionyl-2-4-dinitrobenzene [cytosol] → arachidonate [cytosol] + HCO3- [extracellular] + S-glutathionyl-2-4-dinitrobenzene [extracellular]. MAR06124, encoded by SLCO1B1. PMID 14579113, 11076396. Closed in the default model.
- arachidonate [extracellular] + HCO3- [cytosol] + S-glutathionyl-ethacrynic acid [cytosol] → arachidonate [cytosol] + HCO3- [extracellular] + S-glutathionyl-ethacrynic acid [extracellular]. MAR06125, encoded by SLCO1B1. PMID 14579113, 11076396. Closed in the default model.
- arachidonate [extracellular] + GSH [cytosol] + HCO3- [cytosol] → arachidonate [cytosol] + GSH [extracellular] + HCO3- [extracellular]. MAR06218, encoded by SLCO2A1. PMID 11076394, 11076396, 14579113. Closed in the default model.
- arachidonate [extracellular] + Na+ [extracellular] → arachidonate [cytosol] + Na+ [cytosol]. MAR08943 (EC 6.2.1.-), encoded by SLC27A6 or SLC27A1 or SLC27A3 or SLC27A4. Closed in the default model.
- arachidonate [extracellular] + ATP [cytosol] + CoA [cytosol] → AMP [cytosol] + arachidonyl-CoA [cytosol] + PPi [cytosol]. Arachidonate (N-C18:1) Transport by FATP, encoded by SLC27A1 or SLC27A4.
- arachidonyl-CoA [cytosol] + ATP [cytosol] + H2O [cytosol] → ADP [cytosol] + arachidonyl-CoA [peroxisome] + H+ [cytosol] + Pi [cytosol]. MAR03014, encoded by IDH3G or PDZD4 or ABCD1 or SLC6A8 or PNCK or DUSP9 or SSR4 or SRPK3 or BCAP31 or PLXNB3 or L1CAM. PMID 18619829. Closed in the default model.
- arachidonyl-CoA [cytosol] → arachidonyl-CoA [peroxisome]. Fatty Acid Intracellular Transport (EC 2.3.1.21), no gene assigned. Closed in the default model.
- glutathionyl-leukotriene C4 [cytosol] + HCO3- [cytosol] + leukotriene C4 [extracellular] → glutathionyl-leukotriene C4 [extracellular] + HCO3- [extracellular] + leukotriene C4 [cytosol]. MAR06126, encoded by SLCO1B1. PMID 14579113, 11076396. Closed in the default model.
- leukotriene C4 [cytosol] → leukotriene C4 [extracellular]. MAR01082, encoded by ABCC1. PMID 2753893, 10064732. Closed in the default model.
- HCO3- [cytosol] + leukotriene C4 [extracellular] + S-glutathionyl-2-4-dinitrobenzene [cytosol] → HCO3- [extracellular] + leukotriene C4 [cytosol] + S-glutathionyl-2-4-dinitrobenzene [extracellular]. MAR06127, encoded by SLCO1B1. PMID 14579113, 11076396. Closed in the default model.
- HCO3- [cytosol] + leukotriene C4 [extracellular] + S-glutathionyl-ethacrynic acid [cytosol] → HCO3- [extracellular] + leukotriene C4 [cytosol] + S-glutathionyl-ethacrynic acid [extracellular]. MAR06128, encoded by SLCO1B1. PMID 14579113, 11076396. Closed in the default model.
- HCO3- [cytosol] + leukotriene C4 [extracellular] → HCO3- [extracellular] + leukotriene C4 [cytosol]. MAR08551, encoded by SLCO1B3 or SLCO1B1. Closed in the default model.
- ATP [cytosol] + H2O [cytosol] + leukotriene C4 [extracellular] → ADP [cytosol] + H+ [cytosol] + leukotriene C4 [cytosol] + Pi [cytosol]. Leukotriene Transport by ABCa8, encoded by ABCA8. Closed in the default model.
- estrone 3-sulfate [extracellular] + glutathionyl-leukotriene C4 [cytosol] + HCO3- [cytosol] → estrone 3-sulfate [cytosol] + glutathionyl-leukotriene C4 [extracellular] + HCO3- [extracellular]. MAR06130, encoded by SLCO1B1. PMID 14579113, 11076396. Closed in the default model.
- glutathionyl-leukotriene C4 [cytosol] + HCO3- [cytosol] + leukotriene A4 [extracellular] → glutathionyl-leukotriene C4 [extracellular] + HCO3- [extracellular] + leukotriene A4 [cytosol]. MAR06148, encoded by SLCO1B1. PMID 14579113, 11076396. Closed in the default model.
- leukotriene A4 [cytosol] → leukotriene A4 [extracellular]. MAR06254, encoded by SLC22A10. PMID 12883891, 12856180, 11023036, 1554704, 18021224, 4553030, 793184, 8725559, 8781017, 12739169. Closed in the default model.
- HCO3- [cytosol] + leukotriene A4 [extracellular] + S-glutathionyl-2-4-dinitrobenzene [cytosol] → HCO3- [extracellular] + leukotriene A4 [cytosol] + S-glutathionyl-2-4-dinitrobenzene [extracellular]. MAR06149, encoded by SLCO1B1. PMID 14579113, 11076396. Closed in the default model.
- leukotriene A4 [cytosol] → leukotriene A4 [nucleus]. MAR01094, no gene assigned. Closed in the default model.
- leukotriene A4 [cytosol] → leukotriene A4 [endoplasmic reticulum]. MAR08914, no gene assigned. Closed in the default model.
- HCO3- [cytosol] + leukotriene A4 [extracellular] + S-glutathionyl-ethacrynic acid [cytosol] → HCO3- [extracellular] + leukotriene A4 [cytosol] + S-glutathionyl-ethacrynic acid [extracellular]. MAR06150, encoded by SLCO1B1. PMID 14579113, 11076396. Closed in the default model.
- GSH [cytosol] + HCO3- [cytosol] + leukotriene A4 [extracellular] → GSH [extracellular] + HCO3- [extracellular] + leukotriene A4 [cytosol]. MAR06221, encoded by SLCO2A1. PMID 11076394, 11076396, 14579113. Closed in the default model.
- glutathionyl-leukotriene C4 [cytosol] + HCO3- [cytosol] + prostaglandin A1 [extracellular] → glutathionyl-leukotriene C4 [extracellular] + HCO3- [extracellular] + prostaglandin A1 [cytosol]. MAR06163, encoded by SLCO1B1. PMID 14579113, 11076396. Closed in the default model.
- prostaglandin A1 [cytosol] ⇌ prostaglandin A1 [extracellular]. MAR06259, encoded by SLC22A10. PMID 12883891, 12856180, 11023036, 1554704, 18021224, 4553030, 793184, 8725559, 8781017, 12739169.
- HCO3- [cytosol] + prostaglandin A1 [extracellular] + S-glutathionyl-2-4-dinitrobenzene [cytosol] → HCO3- [extracellular] + prostaglandin A1 [cytosol] + S-glutathionyl-2-4-dinitrobenzene [extracellular]. MAR06164, encoded by SLCO1B1. PMID 14579113, 11076396. Closed in the default model.
- HCO3- [cytosol] + prostaglandin A1 [extracellular] + S-glutathionyl-ethacrynic acid [cytosol] → HCO3- [extracellular] + prostaglandin A1 [cytosol] + S-glutathionyl-ethacrynic acid [extracellular]. MAR06165, encoded by SLCO1B1. PMID 14579113, 11076396. Closed in the default model.
- GSH [cytosol] + HCO3- [cytosol] + prostaglandin A1 [extracellular] → GSH [extracellular] + HCO3- [extracellular] + prostaglandin A1 [cytosol]. MAR06224, encoded by SLCO2A1. PMID 11076394, 11076396, 14579113. Closed in the default model.
- glutathionyl-leukotriene C4 [cytosol] + HCO3- [cytosol] + prostaglandin B1 [extracellular] → glutathionyl-leukotriene C4 [extracellular] + HCO3- [extracellular] + prostaglandin B1 [cytosol]. MAR06169, encoded by SLCO1B1. PMID 14579113, 11076396. Closed in the default model.
- prostaglandin B1 [cytosol] → prostaglandin B1 [extracellular]. MAR06261, encoded by SLC22A10. PMID 12883891, 12856180, 11023036, 1554704, 18021224, 4553030, 793184, 8725559, 8781017, 12739169. Closed in the default model.
- HCO3- [cytosol] + prostaglandin B1 [extracellular] + S-glutathionyl-2-4-dinitrobenzene [cytosol] → HCO3- [extracellular] + prostaglandin B1 [cytosol] + S-glutathionyl-2-4-dinitrobenzene [extracellular]. MAR06170, encoded by SLCO1B1. PMID 14579113, 11076396. Closed in the default model.
- HCO3- [cytosol] + prostaglandin B1 [extracellular] + S-glutathionyl-ethacrynic acid [cytosol] → HCO3- [extracellular] + prostaglandin B1 [cytosol] + S-glutathionyl-ethacrynic acid [extracellular]. MAR06171, encoded by SLCO1B1. PMID 14579113, 11076396. Closed in the default model.
- GSH [cytosol] + HCO3- [cytosol] + prostaglandin B1 [extracellular] → GSH [extracellular] + HCO3- [extracellular] + prostaglandin B1 [cytosol]. MAR06226, encoded by SLCO2A1. PMID 11076394, 11076396, 14579113. Closed in the default model.
- glutathionyl-leukotriene C4 [cytosol] + HCO3- [cytosol] + prostaglandin C1 [extracellular] → glutathionyl-leukotriene C4 [extracellular] + HCO3- [extracellular] + prostaglandin C1 [cytosol]. MAR06175, encoded by SLCO1B1. PMID 14579113, 11076396. Closed in the default model.
- prostaglandin C1 [cytosol] → prostaglandin C1 [extracellular]. MAR06263, encoded by SLC22A10. PMID 12883891, 12856180, 11023036, 1554704, 18021224, 4553030, 793184, 8725559, 8781017, 12739169. Closed in the default model.
- HCO3- [cytosol] + prostaglandin C1 [extracellular] + S-glutathionyl-2-4-dinitrobenzene [cytosol] → HCO3- [extracellular] + prostaglandin C1 [cytosol] + S-glutathionyl-2-4-dinitrobenzene [extracellular]. MAR06176, encoded by SLCO1B1. PMID 14579113, 11076396. Closed in the default model.
- HCO3- [cytosol] + prostaglandin C1 [extracellular] + S-glutathionyl-ethacrynic acid [cytosol] → HCO3- [extracellular] + prostaglandin C1 [cytosol] + S-glutathionyl-ethacrynic acid [extracellular]. MAR06177, encoded by SLCO1B1. PMID 14579113, 11076396. Closed in the default model.
- GSH [cytosol] + HCO3- [cytosol] + prostaglandin C1 [extracellular] → GSH [extracellular] + HCO3- [extracellular] + prostaglandin C1 [cytosol]. MAR06228, encoded by SLCO2A1. PMID 11076394, 11076396, 14579113. Closed in the default model.
- glutathionyl-leukotriene C4 [cytosol] + HCO3- [cytosol] + prostaglandin C2 [extracellular] → glutathionyl-leukotriene C4 [extracellular] + HCO3- [extracellular] + prostaglandin C2 [cytosol]. MAR06178, encoded by SLCO1B1. PMID 14579113, 11076396. Closed in the default model.
- prostaglandin C2 [cytosol] → prostaglandin C2 [extracellular]. MAR06264, encoded by SLC22A10. PMID 12883891, 12856180, 11023036, 1554704, 18021224, 4553030, 793184, 8725559, 8781017, 12739169. Closed in the default model.
- HCO3- [cytosol] + prostaglandin C2 [extracellular] + S-glutathionyl-2-4-dinitrobenzene [cytosol] → HCO3- [extracellular] + prostaglandin C2 [cytosol] + S-glutathionyl-2-4-dinitrobenzene [extracellular]. MAR06179, encoded by SLCO1B1. PMID 14579113, 11076396. Closed in the default model.
- HCO3- [cytosol] + prostaglandin C2 [extracellular] + S-glutathionyl-ethacrynic acid [cytosol] → HCO3- [extracellular] + prostaglandin C2 [cytosol] + S-glutathionyl-ethacrynic acid [extracellular]. MAR06180, encoded by SLCO1B1. PMID 14579113, 11076396. Closed in the default model.
- GSH [cytosol] + HCO3- [cytosol] + prostaglandin C2 [extracellular] → GSH [extracellular] + HCO3- [extracellular] + prostaglandin C2 [cytosol]. MAR06229, encoded by SLCO2A1. PMID 11076394, 11076396, 14579113. Closed in the default model.
- glutathionyl-leukotriene C4 [cytosol] + HCO3- [cytosol] + prostaglandin D1 [extracellular] → glutathionyl-leukotriene C4 [extracellular] + HCO3- [extracellular] + prostaglandin D1 [cytosol]. MAR06181, encoded by SLCO1B1. PMID 14579113, 11076396. Closed in the default model.
- prostaglandin D1 [cytosol] → prostaglandin D1 [extracellular]. MAR06265, encoded by SLC22A10. PMID 12883891, 12856180, 11023036, 1554704, 18021224, 4553030, 793184, 8725559, 8781017, 12739169. Closed in the default model.
- HCO3- [cytosol] + prostaglandin D1 [extracellular] + S-glutathionyl-2-4-dinitrobenzene [cytosol] → HCO3- [extracellular] + prostaglandin D1 [cytosol] + S-glutathionyl-2-4-dinitrobenzene [extracellular]. MAR06182, encoded by SLCO1B1. PMID 14579113, 11076396. Closed in the default model.
- HCO3- [cytosol] + prostaglandin D1 [extracellular] + S-glutathionyl-ethacrynic acid [cytosol] → HCO3- [extracellular] + prostaglandin D1 [cytosol] + S-glutathionyl-ethacrynic acid [extracellular]. MAR06183, encoded by SLCO1B1. PMID 14579113, 11076396. Closed in the default model.
- GSH [cytosol] + HCO3- [cytosol] + prostaglandin D1 [extracellular] → GSH [extracellular] + HCO3- [extracellular] + prostaglandin D1 [cytosol]. MAR06230, encoded by SLCO2A1. PMID 11076394, 11076396, 14579113. Closed in the default model.
- glutathionyl-leukotriene C4 [cytosol] + HCO3- [cytosol] + prostaglandin D2 [extracellular] → glutathionyl-leukotriene C4 [extracellular] + HCO3- [extracellular] + prostaglandin D2 [cytosol]. MAR06184, encoded by SLCO1B1. PMID 14579113, 11076396. Closed in the default model.
- prostaglandin D2 [cytosol] ⇌ prostaglandin D2 [endoplasmic reticulum]. MAR01331, no gene assigned.
- glutathionyl-leukotriene C4 [cytosol] + HCO3- [cytosol] + prostaglandin D3 [extracellular] → glutathionyl-leukotriene C4 [extracellular] + HCO3- [extracellular] + prostaglandin D3 [cytosol]. MAR06187, encoded by SLCO1B1. PMID 14579113, 11076396. Closed in the default model.
- prostaglandin D3 [cytosol] → prostaglandin D3 [extracellular]. MAR06267, encoded by SLC22A10. PMID 12883891, 12856180, 11023036, 1554704, 18021224, 4553030, 793184, 8725559, 8781017, 12739169. Closed in the default model.
- HCO3- [cytosol] + prostaglandin D3 [extracellular] + S-glutathionyl-2-4-dinitrobenzene [cytosol] → HCO3- [extracellular] + prostaglandin D3 [cytosol] + S-glutathionyl-2-4-dinitrobenzene [extracellular]. MAR06188, encoded by SLCO1B1. PMID 14579113, 11076396. Closed in the default model.
- HCO3- [cytosol] + prostaglandin D3 [extracellular] + S-glutathionyl-ethacrynic acid [cytosol] → HCO3- [extracellular] + prostaglandin D3 [cytosol] + S-glutathionyl-ethacrynic acid [extracellular]. MAR06189, encoded by SLCO1B1. PMID 14579113, 11076396. Closed in the default model.
- GSH [cytosol] + HCO3- [cytosol] + prostaglandin D3 [extracellular] → GSH [extracellular] + HCO3- [extracellular] + prostaglandin D3 [cytosol]. MAR06232, encoded by SLCO2A1. PMID 11076394, 11076396, 14579113. Closed in the default model.
- glutathionyl-leukotriene C4 [cytosol] + HCO3- [cytosol] + prostaglandin E1 [extracellular] → glutathionyl-leukotriene C4 [extracellular] + HCO3- [extracellular] + prostaglandin E1 [cytosol]. MAR06190, encoded by SLCO1B1. PMID 14579113, 11076396. Closed in the default model.
- ATP [cytosol] + H2O [cytosol] + prostaglandin E1 [cytosol] → ADP [cytosol] + H+ [cytosol] + Pi [cytosol] + prostaglandin E1 [extracellular]. MAR08934, encoded by ABCC4. Closed in the default model.
- HCO3- [cytosol] + prostaglandin E1 [extracellular] + S-glutathionyl-2-4-dinitrobenzene [cytosol] → HCO3- [extracellular] + prostaglandin E1 [cytosol] + S-glutathionyl-2-4-dinitrobenzene [extracellular]. MAR06191, encoded by SLCO1B1. PMID 14579113, 11076396. Closed in the default model.
- HCO3- [cytosol] + prostaglandin E1 [extracellular] + S-glutathionyl-ethacrynic acid [cytosol] → HCO3- [extracellular] + prostaglandin E1 [cytosol] + S-glutathionyl-ethacrynic acid [extracellular]. MAR06192, encoded by SLCO1B1. PMID 14579113, 11076396. Closed in the default model.
- GSH [cytosol] + HCO3- [cytosol] + prostaglandin E1 [extracellular] → GSH [extracellular] + HCO3- [extracellular] + prostaglandin E1 [cytosol]. MAR06233, encoded by SLCO2A1. PMID 11076394, 11076396, 14579113. Closed in the default model.
- prostaglandin E1 [extracellular] → prostaglandin E1 [cytosol]. MAR06268, encoded by SLCO2A1 or SLCO3A1. PMID 12883891, 12856180, 11023036, 1554704, 18021224, 4553030, 793184, 8725559, 8781017, 12739169.
- HCO3- [cytosol] + prostaglandin E1 [extracellular] → HCO3- [extracellular] + prostaglandin E1 [cytosol]. MAR08933, encoded by SLCO2A1. Closed in the default model.
- glutathionyl-leukotriene C4 [cytosol] + HCO3- [cytosol] + prostaglandin F2alpha [extracellular] → glutathionyl-leukotriene C4 [extracellular] + HCO3- [extracellular] + prostaglandin F2alpha [cytosol]. MAR06199, encoded by SLCO1B1. PMID 14579113, 11076396. Closed in the default model.
- glutathionyl-leukotriene C4 [cytosol] + HCO3- [cytosol] + prostaglandin F2beta [extracellular] → glutathionyl-leukotriene C4 [extracellular] + HCO3- [extracellular] + prostaglandin F2beta [cytosol]. MAR06202, encoded by SLCO1B1. PMID 14579113, 11076396. Closed in the default model.
- prostaglandin F2beta [cytosol] → prostaglandin F2beta [extracellular]. MAR06271, encoded by SLC22A10. PMID 12883891, 12856180, 11023036, 1554704, 18021224, 4553030, 793184, 8725559, 8781017, 12739169. Closed in the default model.
- HCO3- [cytosol] + prostaglandin F2beta [extracellular] + S-glutathionyl-2-4-dinitrobenzene [cytosol] → HCO3- [extracellular] + prostaglandin F2beta [cytosol] + S-glutathionyl-2-4-dinitrobenzene [extracellular]. MAR06203, encoded by SLCO1B1. PMID 14579113, 11076396. Closed in the default model.
- HCO3- [cytosol] + prostaglandin F2beta [extracellular] + S-glutathionyl-ethacrynic acid [cytosol] → HCO3- [extracellular] + prostaglandin F2beta [cytosol] + S-glutathionyl-ethacrynic acid [extracellular]. MAR06204, encoded by SLCO1B1. PMID 14579113, 11076396. Closed in the default model.
- GSH [cytosol] + HCO3- [cytosol] + prostaglandin F2beta [extracellular] → GSH [extracellular] + HCO3- [extracellular] + prostaglandin F2beta [cytosol]. MAR06237, encoded by SLCO2A1. PMID 11076394, 11076396, 14579113. Closed in the default model.
- glutathionyl-leukotriene C4 [cytosol] + HCO3- [cytosol] + prostaglandin G2 [extracellular] → glutathionyl-leukotriene C4 [extracellular] + HCO3- [extracellular] + prostaglandin G2 [cytosol]. MAR06205, encoded by SLCO1B1. PMID 14579113, 11076396. Closed in the default model.
- prostaglandin G2 [cytosol] → prostaglandin G2 [extracellular]. MAR06272, encoded by SLC22A10. PMID 12883891, 12856180, 11023036, 1554704, 18021224, 4553030, 793184, 8725559, 8781017, 12739169. Closed in the default model.
- HCO3- [cytosol] + prostaglandin G2 [extracellular] + S-glutathionyl-2-4-dinitrobenzene [cytosol] → HCO3- [extracellular] + prostaglandin G2 [cytosol] + S-glutathionyl-2-4-dinitrobenzene [extracellular]. MAR06206, encoded by SLCO1B1. PMID 14579113, 11076396. Closed in the default model.
- prostaglandin G2 [cytosol] → prostaglandin G2 [endoplasmic reticulum]. MAR01306, no gene assigned. Closed in the default model.
- HCO3- [cytosol] + prostaglandin G2 [extracellular] + S-glutathionyl-ethacrynic acid [cytosol] → HCO3- [extracellular] + prostaglandin G2 [cytosol] + S-glutathionyl-ethacrynic acid [extracellular]. MAR06207, encoded by SLCO1B1. PMID 14579113, 11076396. Closed in the default model.